Fatty acid synthesis in Clostridium glycolicum ATCC 14880 = DSM 1288
Subsystem of AGORA 1.03 Clostridium glycolicum ATCC 14880 = DSM 1288, a genome-scale metabolic model of Clostridium glycolicum ATCC 14880 = DSM 1288. It holds 103 reactions and 6 genes.

reaction | equation | compartment | EC | gene rule | PMID
3-hydroxyacyl-[acyl-carrier-protein] dehydratase (n-C12:1) | (R)-3-hydroxy-cis-dodec-5-enoyl-[acyl-carrier protein] → H2O + trans-3-cis-5-dodecenoyl-[acyl-carrier protein] | cytosol | 4.2.1.61 | - | -
enoyl-[acyl-carrier-protein] reductase (NADH) (n-C12:1) | H+ + NADH + trans-3-cis-5-dodecenoyl-[acyl-carrier protein] → cis-dodec-5-enoyl-[acyl-carrier protein] (n-C12:1) + NAD+ | cytosol | 1.3.1.9 | - | -
3-oxoacyl-[acyl-carrier-protein] synthase (n-C14:1) | cis-dodec-5-enoyl-[acyl-carrier protein] (n-C12:1) + H+ + Malonyl-[acyl-carrier protein] → 3-oxo-cis-myristol-7-eoyl-[acyl-carrier protein] + acyl carrier protein + CO2 | cytosol | 2.3.1.41 | - | -
acyl-[acyl-carrier-protein] synthetase  (n-C12:0) | acyl carrier protein + ATP + laurate → AMP + Dodecanoyl-ACP (n-C12:0ACP) + Diphosphate | cytosol | 6.2.1. | - | -
3-oxoacyl-[acyl-carrier-protein] synthase (n-C14:0) | Dodecanoyl-ACP (n-C12:0ACP) + H+ + Malonyl-[acyl-carrier protein] → 3-Oxotetradecanoyl-[acyl-carrier protein] + acyl carrier protein + CO2 | cytosol | 2.3.1.86 | g.207085.CDS.2039 and g.207085.CDS.2472 | -
3-oxoacyl-[acyl-carrier-protein] reductase (n-C14:0) | 3-Oxotetradecanoyl-[acyl-carrier protein] + H+ + NADPH ⇌ (R)-3-Hydroxytetradecanoyl-[acyl-carrier protein] + NADP+ | cytosol | 1.1.1.100, 2.3.1.-, 2.3.1.85 | g.207085.CDS.1956 or g.207085.CDS.1846 or g.207085.CDS.1819 | -
3-hydroxyacyl-[acyl-carrier-protein] dehydratase (n-C14:0) | (R)-3-Hydroxytetradecanoyl-[acyl-carrier protein] → H2O + trans-Tetradec-2-enoyl-[acyl-carrier protein] | cytosol | 2.3.1.-, 2.3.1.85, 2.3.1.86 | g.207085.CDS.2241 | -
3-hydroxyacyl-[acyl-carrier-protein] dehydratase (n-C14:1) | (R)-3-hydroxy-cis-myristol-7-eoyl-[acyl-carrier protein] → H2O + trans-3-cis-7-myristoleoyl-[acyl-carrier protein] | cytosol | 4.2.1.61 | - | -
3-hydroxyacyl-[acyl-carrier-protein] dehydratase (n-C16:1) | (R)-3-hydroxy-cis-palm-9-eoyl-[acyl-carrier protein] → H2O + trans-3-cis-9-palmitoleoyl-[acyl-carrier protein] | cytosol | 4.2.1.61 | - | -
enoyl-[acyl-carrier-protein] reductase (NADH) (n-C16:1) | H+ + NADH + trans-3-cis-9-palmitoleoyl-[acyl-carrier protein] → cis-hexadec-9-enoyl-[acyl-carrier protein] (n-C16:1) + NAD+ | cytosol | 1.3.1.9 | - | -
3-oxoacyl-[acyl-carrier-protein] synthase (n-C18:1) | H+ + cis-hexadec-9-enoyl-[acyl-carrier protein] (n-C16:1) + Malonyl-[acyl-carrier protein] → 3-oxo-cis-vacc-11-enoyl-[acyl-carrier protein] + acyl carrier protein + CO2 | cytosol | 2.3.1.179 | - | -
3-hydroxyacyl-[acyl-carrier-protein] dehydratase (n-C18:1) | (R)-3-hydroxy-cis-vacc-11-enoyl-[acyl-carrier protein] → H2O + trans-3-cis-11-vacceoyl-[acyl-carrier protein] | cytosol | 4.2.1.61 | - | -
enoyl-[acyl-carrier-protein] reductase (NADH) (n-C18:1) | H+ + NADH + trans-3-cis-11-vacceoyl-[acyl-carrier protein] → NAD+ + cis-octadec-11-enoyl-[acyl-carrier protein] (n-C18:1) | cytosol | 1.3.1.9 | - | -
3-oxoacyl-[acyl-carrier-protein] synthase (n-C10:0) | H+ + Malonyl-[acyl-carrier protein] + Octanoyl-ACP (n-C8:0ACP) → 3-Oxodecanoyl-[acyl-carrier protein] + acyl carrier protein + CO2 | cytosol | 2.3.1.86 | g.207085.CDS.2472 and g.207085.CDS.2039 | -
3-oxoacyl-[acyl-carrier-protein] reductase (n-C10:0) | 3-Oxodecanoyl-[acyl-carrier protein] + H+ + NADPH ⇌ (R)-3-Hydroxydecanoyl-[acyl-carrier protein] + NADP+ | cytosol | 1.1.1.100, 2.3.1.-, 2.3.1.85 | g.207085.CDS.1956 or g.207085.CDS.1819 or g.207085.CDS.1846 | -
3-hydroxyacyl-[acyl-carrier-protein] dehydratase (n-C10:0) | (R)-3-Hydroxydecanoyl-[acyl-carrier protein] → H2O + trans-Dec-2-enoyl-[acyl-carrier protein] | cytosol | 2.3.1.-, 2.3.1.85, 2.3.1.86 | g.207085.CDS.2241 | -
10-methyl-undecanoyl-ACPmalonyl-[acyl-carrier-protein] C-acyltransferase (decarboxylating) | 10-methyl-undecanoyl-ACP + H+ + Malonyl-[acyl-carrier protein] → 12-methyl-3-oxo-tridecanoyl-ACP + acyl carrier protein + CO2 | cytosol | - | g.207085.CDS.2472 and g.207085.CDS.2039 | -
12-methyl-3-oxo-tridecanoyl-ACPNADP+ oxidoreductase | 12-methyl-3-oxo-tridecanoyl-ACP + H+ + NADPH ⇌ 12-methyl-3-hydroxy-tridecanoyl-ACP + NADP+ | cytosol | - | g.207085.CDS.1819 or g.207085.CDS.1846 or g.207085.CDS.1956 | -
12-methyl-3-hydroxy-tridecanoyl-ACP hydro-lyase | 12-methyl-3-hydroxy-tridecanoyl-ACP → 12-methyl-trans-tridec-2-enoyl-ACP + H2O | cytosol | - | g.207085.CDS.2241 | -
3-oxoacyl-[acyl-carrier-protein] synthase (n-C12:0) | Decanoyl-ACP (n-C10:0ACP) + H+ + Malonyl-[acyl-carrier protein] → 3-Oxododecanoyl-[acyl-carrier protein] + acyl carrier protein + CO2 | cytosol | 2.3.1.86 | g.207085.CDS.2039 and g.207085.CDS.2472 | -
3-oxoacyl-[acyl-carrier-protein] reductase (n-C12:0) | 3-Oxododecanoyl-[acyl-carrier protein] + H+ + NADPH ⇌ (R)-3-Hydroxydodecanoyl-[acyl-carrier protein] + NADP+ | cytosol | 1.1.1.100, 2.3.1.-, 2.3.1.85 | g.207085.CDS.1956 or g.207085.CDS.1846 or g.207085.CDS.1819 | -
3-hydroxyacyl-[acyl-carrier-protein] dehydratase (n-C12:0) | (R)-3-Hydroxydodecanoyl-[acyl-carrier protein] → H2O + trans-Dodec-2-enoyl-[acyl-carrier protein] | cytosol | 2.3.1.-, 2.3.1.85, 2.3.1.86 | g.207085.CDS.2241 | -
3-oxoacyl-[acyl-carrier-protein] synthase (n-C12:1) | cis-dec-3-enoyl-[acyl-carrier protein] (n-C10:1) + H+ + Malonyl-[acyl-carrier protein] → 3-oxo-cis-dodec-5-enoyl-[acyl-carrier protein] + acyl carrier protein + CO2 | cytosol | 2.3.1.41 | - | -
12-methyl-tridecanoyl-ACPmalonyl-[acyl-carrier-protein] C-acyltransferase (decarboxylating) | 12-methyl-tridecanoyl-ACP + H+ + Malonyl-[acyl-carrier protein] → 14-methyl-3-oxo-pentadecanoyl-ACP + acyl carrier protein + CO2 | cytosol | - | g.207085.CDS.2039 and g.207085.CDS.2472 | -
14-methyl-3-oxo-pentadecanoyl-ACPNADP+ oxidoreductase | 14-methyl-3-oxo-pentadecanoyl-ACP + H+ + NADPH ⇌ 14-methyl-3-hydroxy-pentadecanoyl-ACP + NADP+ | cytosol | - | g.207085.CDS.1956 or g.207085.CDS.1819 or g.207085.CDS.1846 | -
14-methyl-3-hydroxy-pentadecanoyl-ACP hydro-lyase | 14-methyl-3-hydroxy-pentadecanoyl-ACP → 14-methyl-trans-pentadec-2-enoyl-ACP + H2O | cytosol | - | g.207085.CDS.2241 | -
3-oxoacyl-[acyl-carrier-protein] synthase (n-C16:0) | H+ + Malonyl-[acyl-carrier protein] + Myristoyl-ACP (n-C14:0ACP) → 3-Oxohexadecanoyl-[acyl-carrier protein] + acyl carrier protein + CO2 | cytosol | 2.3.1.86 | g.207085.CDS.2039 and g.207085.CDS.2472 | -
3-oxoacyl-[acyl-carrier-protein] reductase (n-C16:0) | 3-Oxohexadecanoyl-[acyl-carrier protein] + H+ + NADPH ⇌ R-3-hydroxypalmitoyl-[acyl-carrier protein] + NADP+ | cytosol | 1.1.1.100, 2.3.1.-, 2.3.1.85 | g.207085.CDS.1819 or g.207085.CDS.1846 or g.207085.CDS.1956 | -
3-hydroxyacyl-[acyl-carrier-protein] dehydratase (n-C16:0) | R-3-hydroxypalmitoyl-[acyl-carrier protein] → H2O + trans-Hexadec-2-enoyl-[acyl-carrier protein] | cytosol | 2.3.1.-, 2.3.1.85, 2.3.1.86 | g.207085.CDS.2241 | -
3-oxoacyl-[acyl-carrier-protein] synthase (n-C16:1) | H+ + Malonyl-[acyl-carrier protein] + cis-tetradec-7-enoyl-[acyl-carrier protein] (n-C14:1) → 3-oxo-cis-palm-9-eoyl-[acyl-carrier protein] + acyl carrier protein + CO2 | cytosol | 2.3.1.41 | - | -
3-oxoacyl-[acyl-carrier-protein] synthase (n-C18:0) | H+ + Malonyl-[acyl-carrier protein] + Palmitoyl-ACP (n-C16:0ACP) → 3-Oxooctadecanoyl-[acyl-carrier protein] + acyl carrier protein + CO2 | cytosol | 2.3.1.41 | g.207085.CDS.2472 and g.207085.CDS.2039 | -
3-oxoacyl-[acyl-carrier-protein] reductase (n-C18:0) | 3-Oxooctadecanoyl-[acyl-carrier protein] + H+ + NADPH ⇌ (R)-3-Hydroxyoctadecanoyl-[acyl-carrier protein] + NADP+ | cytosol | 1.1.1.100 | g.207085.CDS.1956 or g.207085.CDS.1819 or g.207085.CDS.1846 | -
3-hydroxyacyl-[acyl-carrier-protein] dehydratase (n-C18:0) | (R)-3-Hydroxyoctadecanoyl-[acyl-carrier protein] → H2O + trans-octadec-2-enoyl-[acyl-carrier protein] | cytosol | 2.3.1.-, 4.2.1.-, 4.2.1.61 | g.207085.CDS.2241 | -
2-methylpropionyl-ACPmalonyl-[acyl-carrier-protein] C-acyltransferase (decarboxylating) | 2-methylpropionyl-ACP,isobutyryl-ACP + H+ + Malonyl-[acyl-carrier protein] → 4-methyl-3-oxo-pentanoyl-ACP + acyl carrier protein + CO2 | cytosol | - | g.207085.CDS.2472 and g.207085.CDS.2039 | -
4-methyl-3-oxo-pentanoyl-ACPNADP+ oxidoreductase | 4-methyl-3-oxo-pentanoyl-ACP + H+ + NADPH ⇌ 4-methyl-3-hydroxy-pentanoyl-ACP + NADP+ | cytosol | - | g.207085.CDS.1956 or g.207085.CDS.1819 or g.207085.CDS.1846 | -
4-methyl-3-hydroxy-pentanoyl-ACP hydro-lyase | 4-methyl-3-hydroxy-pentanoyl-ACP → 4-methyl-trans-pent-2-enoyl-ACP + H2O | cytosol | - | g.207085.CDS.2241 | -
3-methylbutanoyl-ACPmalonyl-[acyl-carrier-protein] C-acyltransferase (decarboxylating) | 3-methylbutanoyl-ACP,isovaleryl-ACP + H+ + Malonyl-[acyl-carrier protein] → 5-methyl-3-oxo-hexanoyl-ACP + acyl carrier protein + CO2 | cytosol | - | g.207085.CDS.2039 and g.207085.CDS.2472 | -
5-methyl-3-oxo-hexanoyl-ACPNADP+ oxidoreductase | 5-methyl-3-oxo-hexanoyl-ACP + H+ + NADPH ⇌ 5-methyl-3-hydroxy-hexanoyl-ACP + NADP+ | cytosol | - | g.207085.CDS.1956 or g.207085.CDS.1846 or g.207085.CDS.1819 | -
5-methyl-3-hydroxy-hexanoyl-ACP hydro-lyase | 5-methyl-3-hydroxy-hexanoyl-ACP → 5-methyl-trans-hex-2-enoyl-ACP + H2O | cytosol | - | g.207085.CDS.2241 | -
5-methyl-trans-hex-2-enoyl-ACPNAD+ oxidoreductase (A-specific) | 5-methyl-trans-hex-2-enoyl-ACP + H+ + NADH → 5-methyl-hexanoyl-ACP + NAD+ | cytosol | - | unknown gene | -
5-methyl-hexanoyl-ACPmalonyl-[acyl-carrier-protein] C-acyltransferase (decarboxylating) | 5-methyl-hexanoyl-ACP + H+ + Malonyl-[acyl-carrier protein] → 7-methyl-3-oxo-octanoyl-ACP + acyl carrier protein + CO2 | cytosol | - | g.207085.CDS.2039 and g.207085.CDS.2472 | -
7-methyl-3-oxo-octanoyl-ACPNADP+ oxidoreductase | 7-methyl-3-oxo-octanoyl-ACP + H+ + NADPH ⇌ 7-methyl-3-hydroxy-octanoyl-ACP + NADP+ | cytosol | - | g.207085.CDS.1956 or g.207085.CDS.1846 or g.207085.CDS.1819 | -
7-methyl-3-hydroxy-octanoyl-ACP hydro-lyase | 7-methyl-3-hydroxy-octanoyl-ACP → 7-methyl-trans-oct-2-enoyl-ACP + H2O | cytosol | - | g.207085.CDS.2241 | -
7-methyl-trans-oct-2-enoyl-ACPNAD+ oxidoreductase (A-specific) | 7-methyl-trans-oct-2-enoyl-ACP + H+ + NADH → 7-methyl-octanoyl-ACP + NAD+ | cytosol | - | unknown gene | -
7-methyl-octanoyl-ACPmalonyl-[acyl-carrier-protein] C-acyltransferase (decarboxylating) | 7-methyl-octanoyl-ACP + H+ + Malonyl-[acyl-carrier protein] → 9-methyl-3-oxo-decanoyl-ACP + acyl carrier protein + CO2 | cytosol | - | g.207085.CDS.2039 and g.207085.CDS.2472 | -
9-methyl-3-oxo-decanoyl-ACPNADP+ oxidoreductase | 9-methyl-3-oxo-decanoyl-ACP + H+ + NADPH ⇌ 9-methyl-3-hydroxy-decanoyl-ACP + NADP+ | cytosol | - | g.207085.CDS.1956 or g.207085.CDS.1846 or g.207085.CDS.1819 | -
9-methyl-3-hydroxy-decanoyl-ACP hydro-lyase | 9-methyl-3-hydroxy-decanoyl-ACP → 9-methyl-trans-dec-2-enoyl-ACP + H2O | cytosol | - | g.207085.CDS.2241 | -
9-methyl-trans-dec-2-enoyl-ACPNAD+ oxidoreductase (A-specific) | 9-methyl-trans-dec-2-enoyl-ACP + H+ + NADH → 9-methyl-decanoyl-ACP + NAD+ | cytosol | - | unknown gene | -
9-methyl-decanoyl-ACPmalonyl-[acyl-carrier-protein] C-acyltransferase (decarboxylating) | 9-methyl-decanoyl-ACP + H+ + Malonyl-[acyl-carrier protein] → 11-methyl-3-oxo-dodecanoyl-ACP + acyl carrier protein + CO2 | cytosol | - | g.207085.CDS.2472 and g.207085.CDS.2039 | -
11-methyl-3-oxo-dodecanoyl-ACPNADP+ oxidoreductase | 11-methyl-3-oxo-dodecanoyl-ACP + H+ + NADPH ⇌ 11-methyl-3-hydroxy-dodecanoyl-ACP + NADP+ | cytosol | - | g.207085.CDS.1819 or g.207085.CDS.1846 or g.207085.CDS.1956 | -
11-methyl-3-hydroxy-dodecanoyl-ACP hydro-lyase | 11-methyl-3-hydroxy-dodecanoyl-ACP → 11-methyl-trans-dodec-2-enoyl-ACP + H2O | cytosol | - | g.207085.CDS.2241 | -
11-methyl-trans-dodec-2-enoyl-ACPNAD+ oxidoreductase (A-specific) | 11-methyl-trans-dodec-2-enoyl-ACP + H+ + NADH → 11-methyl-dodecanoyl-ACP + NAD+ | cytosol | - | unknown gene | -
11-methyl-dodecanoyl-ACPmalonyl-[acyl-carrier-protein] C-acyltransferase (decarboxylating) | 11-methyl-dodecanoyl-ACP + H+ + Malonyl-[acyl-carrier protein] → 13-methyl-3-oxo-tetra-decanoyl-ACP + acyl carrier protein + CO2 | cytosol | - | g.207085.CDS.2472 and g.207085.CDS.2039 | -
13-methyl-3-oxo-tetra-decanoyl-ACPNADP+ oxidoreductase | 13-methyl-3-oxo-tetra-decanoyl-ACP + H+ + NADPH ⇌ 13-methyl-3-hydroxy-tetra-decanoyl-ACP + NADP+ | cytosol | - | g.207085.CDS.1846 or g.207085.CDS.1819 or g.207085.CDS.1956 | -
13-methyl-3-hydroxy-tetra-decanoyl-ACP hydro-lyase | 13-methyl-3-hydroxy-tetra-decanoyl-ACP → 13-methyl-trans-tetra-dec-2-enoyl-ACP + H2O | cytosol | - | g.207085.CDS.2241 | -
13-methyl-trans-tetra-dec-2-enoyl-ACPNAD+ oxidoreductase (A-specific) | 13-methyl-trans-tetra-dec-2-enoyl-ACP + H+ + NADH → 13-methyl-tetra-decanoyl-ACP + NAD+ | cytosol | - | unknown gene | -
13-methyl-tetra-decanoyl-ACPmalonyl-[acyl-carrier-protein] C-acyltransferase (decarboxylating) | 13-methyl-tetra-decanoyl-ACP + H+ + Malonyl-[acyl-carrier protein] → 15-methyl-3-oxo-hexa-decanoyl-ACP + acyl carrier protein + CO2 | cytosol | - | g.207085.CDS.2472 and g.207085.CDS.2039 | -
15-methyl-3-oxo-hexa-decanoyl-ACPNADP+ oxidoreductase | 15-methyl-3-oxo-hexa-decanoyl-ACP + H+ + NADPH ⇌ 15-methyl-3-hydroxy-hexa-decanoyl-ACP + NADP+ | cytosol | - | g.207085.CDS.1956 or g.207085.CDS.1846 or g.207085.CDS.1819 | -
15-methyl-3-hydroxy-hexa-decanoyl-ACP hydro-lyase | 15-methyl-3-hydroxy-hexa-decanoyl-ACP → 15-methyl-trans-hexa-dec-2-enoyl-ACP + H2O | cytosol | - | g.207085.CDS.2241 | -
15-methyl-trans-hexa-dec-2-enoyl-ACPNAD+ oxidoreductase (A-specific) | 15-methyl-trans-hexa-dec-2-enoyl-ACP + H+ + NADH → 15-methyl-hexa-decanoyl-ACP + NAD+ | cytosol | - | unknown gene | -
4-methyl-3-oxo-hexanoyl-ACPmalonyl-[acyl-carrier-protein] C-acyltransferase (decarboxylating) | 2-methylbutanoyl-ACP,2-methylbutyryl-ACP + H+ + Malonyl-[acyl-carrier protein] → 4-methyl-3-oxo-hexanoyl-ACP + acyl carrier protein + CO2 | cytosol | - | g.207085.CDS.2039 and g.207085.CDS.2472 | -
4-methyl-3-oxo-hexanoyl-ACPNADP+ oxidoreductase | 4-methyl-3-oxo-hexanoyl-ACP + H+ + NADPH ⇌ 4-methyl-3-hydroxy-hexanoyl-ACP + NADP+ | cytosol | - | g.207085.CDS.1846 or g.207085.CDS.1819 or g.207085.CDS.1956 | -
4-methyl-3-hydroxy-hexanoyl-ACP hydro-lyase | 4-methyl-3-hydroxy-hexanoyl-ACP → 4-methyl-trans-hex-2-enoyl-ACP + H2O | cytosol | - | g.207085.CDS.2241 | -
4-methyl-trans-hex-2-enoyl-ACPNAD+ oxidoreductase (A-specific) | 4-methyl-trans-hex-2-enoyl-ACP + H+ + NADH → 4-methyl-hexanoyl-ACP + NAD+ | cytosol | - | unknown gene | -
4-methyl-hexanoyl-ACPmalonyl-[acyl-carrier-protein] C-acyltransferase (decarboxylating) | 4-methyl-hexanoyl-ACP + H+ + Malonyl-[acyl-carrier protein] → 6-methyl-3-oxo-octanoyl-ACP + acyl carrier protein + CO2 | cytosol | - | g.207085.CDS.2472 and g.207085.CDS.2039 | -
6-methyl-3-oxo-octanoyl-ACPNADP+ oxidoreductase | 6-methyl-3-oxo-octanoyl-ACP + H+ + NADPH ⇌ 6-methyl-3-hydroxy-octanoyl-ACP + NADP+ | cytosol | - | g.207085.CDS.1956 or g.207085.CDS.1846 or g.207085.CDS.1819 | -
6-methyl-3-hydroxy-octanoyl-ACP hydro-lyase | 6-methyl-3-hydroxy-octanoyl-ACP → 6-methyl-trans-oct-2-enoyl-ACP + H2O | cytosol | - | g.207085.CDS.2241 | -
6-methyl-trans-oct-2-enoyl-ACPNAD+ oxidoreductase (A-specific) | 6-methyl-trans-oct-2-enoyl-ACP + H+ + NADH → 6-methyl-octanoyl-ACP + NAD+ | cytosol | - | unknown gene | -
6-methyl-octanoyl-ACPmalonyl-[acyl-carrier-protein] C-acyltransferase (decarboxylating) | 6-methyl-octanoyl-ACP + H+ + Malonyl-[acyl-carrier protein] → 8-methyl-3-oxo-decanoyl-ACP + acyl carrier protein + CO2 | cytosol | - | g.207085.CDS.2039 and g.207085.CDS.2472 | -
8-methyl-3-oxo-decanoyl-ACPNADP+ oxidoreductase | 8-methyl-3-oxo-decanoyl-ACP + H+ + NADPH ⇌ 8-methyl-3-hydroxy-decanoyl-ACP + NADP+ | cytosol | - | g.207085.CDS.1956 or g.207085.CDS.1819 or g.207085.CDS.1846 | -
8-methyl-3-hydroxy-decanoyl-ACP hydro-lyase | 8-methyl-3-hydroxy-decanoyl-ACP → 8-methyl-trans-dec-2-enoyl-ACP + H2O | cytosol | - | g.207085.CDS.2241 | -
8-methyl-trans-dec-2-enoyl-ACPNAD+ oxidoreductase (A-specific) | 8-methyl-trans-dec-2-enoyl-ACP + H+ + NADH → 8-methyl-decanoyl-ACP + NAD+ | cytosol | - | unknown gene | -
8-methyl-decanoyl-ACPmalonyl-[acyl-carrier-protein] C-acyltransferase (decarboxylating) | 8-methyl-decanoyl-ACP + H+ + Malonyl-[acyl-carrier protein] → 10-methyl-3-oxo-dodecanoyl-ACP + acyl carrier protein + CO2 | cytosol | - | g.207085.CDS.2039 and g.207085.CDS.2472 | -
10-methyl-3-oxo-dodecanoyl-ACPNADP+ oxidoreductase | 10-methyl-3-oxo-dodecanoyl-ACP + H+ + NADPH ⇌ 10-methyl-3-hydroxy-dodecanoyl-ACP + NADP+ | cytosol | - | g.207085.CDS.1846 or g.207085.CDS.1819 or g.207085.CDS.1956 | -
10-methyl-3-hydroxy-dodecanoyl-ACP hydro-lyase | 10-methyl-3-hydroxy-dodecanoyl-ACP → 10-methyl-trans-dodec-2-enoyl-ACP + H2O | cytosol | - | g.207085.CDS.2241 | -
10-methyl-trans-dodec-2-enoyl-ACPNAD+ oxidoreductase (A-specific) | 10-methyl-trans-dodec-2-enoyl-ACP + H+ + NADH → 10-methyl-dodecanoyl-ACP + NAD+ | cytosol | - | unknown gene | -
10-methyl-dodecanoyl-ACPmalonyl-[acyl-carrier-protein] C-acyltransferase (decarboxylating) | 10-methyl-dodecanoyl-ACP + H+ + Malonyl-[acyl-carrier protein] → 12-methyl-3-oxo-tetra-decanoyl-ACP + acyl carrier protein + CO2 | cytosol | - | g.207085.CDS.2039 and g.207085.CDS.2472 | -
12-methyl-3-oxo-tetra-decanoyl-ACPNADP+ oxidoreductase | 12-methyl-3-oxo-tetra-decanoyl-ACP + H+ + NADPH ⇌ 12-methyl-3-hydroxy-tetra-decanoyl-ACP + NADP+ | cytosol | - | g.207085.CDS.1819 or g.207085.CDS.1846 or g.207085.CDS.1956 | -
12-methyl-3-hydroxy-tetra-decanoyl-ACP hydro-lyase | 12-methyl-3-hydroxy-tetra-decanoyl-ACP → 12-methyl-trans-tetra-dec-2-enoyl-ACP + H2O | cytosol | - | g.207085.CDS.2241 | -
12-methyl-trans-tetra-dec-2-enoyl-ACPNAD+ oxidoreductase (A-specific) | 12-methyl-trans-tetra-dec-2-enoyl-ACP + H+ + NADH → 12-methyl-tetra-decanoyl-ACP + NAD+ | cytosol | - | unknown gene | -
12-methyl-tetra-decanoyl-ACPmalonyl-[acyl-carrier-protein] C-acyltransferase (decarboxylating) | 12-methyl-tetra-decanoyl-ACP + H+ + Malonyl-[acyl-carrier protein] → 14-methyl-3-oxo-hexa-decanoyl-ACP + acyl carrier protein + CO2 | cytosol | - | g.207085.CDS.2472 and g.207085.CDS.2039 | -
14-methyl-3-oxo-hexa-decanoyl-ACPNADP+ oxidoreductase | 14-methyl-3-oxo-hexa-decanoyl-ACP + H+ + NADPH ⇌ 14-methyl-3-hydroxy-hexa-decanoyl-ACP + NADP+ | cytosol | - | g.207085.CDS.1819 or g.207085.CDS.1846 or g.207085.CDS.1956 | -
14-methyl-3-hydroxy-hexa-decanoyl-ACP hydro-lyase | 14-methyl-3-hydroxy-hexa-decanoyl-ACP → 14-methyl-trans-hexa-dec-2-enoyl-ACP + H2O | cytosol | - | g.207085.CDS.2241 | -
14-methyl-trans-hexa-dec-2-enoyl-ACPNAD+ oxidoreductase (A-specific) | 14-methyl-trans-hexa-dec-2-enoyl-ACP + H+ + NADH → 14-methyl-hexa-decanoyl-ACP + NAD+ | cytosol | - | unknown gene | -
4-methyl-pentanoyl-ACPmalonyl-[acyl-carrier-protein] C-acyltransferase (decarboxylating) | 4-methyl-pentanoyl-ACP + H+ + Malonyl-[acyl-carrier protein] → 6-methyl-3-oxo-heptanoyl-ACP + acyl carrier protein + CO2 | cytosol | - | g.207085.CDS.2472 and g.207085.CDS.2039 | -
6-methyl-3-oxo-heptanoyl-ACPNADP+ oxidoreductase | 6-methyl-3-oxo-heptanoyl-ACP + H+ + NADPH ⇌ 6-methyl-3-hydroxy-heptanoyl-ACP + NADP+ | cytosol | - | g.207085.CDS.1956 or g.207085.CDS.1846 or g.207085.CDS.1819 | -
6-methyl-3-hydroxy-heptanoyl-ACP hydro-lyase | 6-methyl-3-hydroxy-heptanoyl-ACP → 6-methyl-trans-hept-2-enoyl-ACP + H2O | cytosol | - | g.207085.CDS.2241 | -
3-oxoacyl-[acyl-carrier-protein] synthase (n-C6:0) | Butyryl-ACP (n-C4:0ACP) + H+ + Malonyl-[acyl-carrier protein] → 3-Oxohexanoyl-[acyl-carrier protein] + acyl carrier protein + CO2 | cytosol | 2.3.1.86 | g.207085.CDS.2472 and g.207085.CDS.2039 | -
3-oxoacyl-[acyl-carrier-protein] reductase (n-C6:0) | 3-Oxohexanoyl-[acyl-carrier protein] + H+ + NADPH ⇌ (R)-3-Hydroxyhexanoyl-[acyl-carrier protein] + NADP+ | cytosol | 1.1.1.100, 2.3.1.-, 2.3.1.85 | g.207085.CDS.1956 or g.207085.CDS.1846 or g.207085.CDS.1819 | -
3-hydroxyacyl-[acyl-carrier-protein] dehydratase (n-C6:0) | (R)-3-Hydroxyhexanoyl-[acyl-carrier protein] → H2O + trans-Hex-2-enoyl-[acyl-carrier protein] | cytosol | 2.3.1.-, 2.3.1.85, 2.3.1.86 | g.207085.CDS.2241 | -
6-methyl-heptanoyl-ACPmalonyl-[acyl-carrier-protein] C-acyltransferase (decarboxylating) | 6-methyl-heptanoyl-ACP + H+ + Malonyl-[acyl-carrier protein] → 8-methyl-3-oxo-nonanoyl-ACP + acyl carrier protein + CO2 | cytosol | - | g.207085.CDS.2472 and g.207085.CDS.2039 | -
8-methyl-3-oxo-nonanoyl-ACPNADP+ oxidoreductase | 8-methyl-3-oxo-nonanoyl-ACP + H+ + NADPH ⇌ 8-methyl-3-hydroxy-nonanoyl-ACP + NADP+ | cytosol | - | g.207085.CDS.1819 or g.207085.CDS.1846 or g.207085.CDS.1956 | -
8-methyl-3-hydroxy-nonanoyl-ACP hydro-lyase | 8-methyl-3-hydroxy-nonanoyl-ACP → 8-methyl-trans-non-2-enoyl-ACP + H2O | cytosol | - | g.207085.CDS.2241 | -
3-oxoacyl-[acyl-carrier-protein] synthase (n-C8:0) | H+ + Hexanoyl-ACP (n-C6:0ACP) + Malonyl-[acyl-carrier protein] → 3-Oxooctanoyl-[acyl-carrier protein] + acyl carrier protein + CO2 | cytosol | 2.3.1.86 | g.207085.CDS.2039 and g.207085.CDS.2472 | -
3-oxoacyl-[acyl-carrier-protein] reductase (n-C8:0) | 3-Oxooctanoyl-[acyl-carrier protein] + H+ + NADPH ⇌ (R)-3-Hydroxyoctanoyl-[acyl-carrier protein] + NADP+ | cytosol | 1.1.1.100, 2.3.1.-, 2.3.1.85 | g.207085.CDS.1956 or g.207085.CDS.1846 or g.207085.CDS.1819 | -
3-hydroxyacyl-[acyl-carrier-protein] dehydratase (n-C8:0) | (R)-3-Hydroxyoctanoyl-[acyl-carrier protein] → H2O + trans-Oct-2-enoyl-[acyl-carrier protein] | cytosol | 2.3.1.-, 2.3.1.85, 2.3.1.86 | g.207085.CDS.2241 | -
8-methyl-nonanoyl-ACPmalonyl-[acyl-carrier-protein] C-acyltransferase (decarboxylating) | 8-methyl-nonanoyl-ACP + H+ + Malonyl-[acyl-carrier protein] → 10-methyl-3-oxo-undecanoyl-ACP + acyl carrier protein + CO2 | cytosol | - | g.207085.CDS.2472 and g.207085.CDS.2039 | -
10-methyl-3-oxo-undecanoyl-ACPNADP+ oxidoreductase | 10-methyl-3-oxo-undecanoyl-ACP + H+ + NADPH ⇌ 10-methyl-3-hydroxy-undecanoyl-ACP + NADP+ | cytosol | - | g.207085.CDS.1956 or g.207085.CDS.1819 or g.207085.CDS.1846 | -
10-methyl-3-hydroxy-undecanoyl-ACP hydro-lyase | 10-methyl-3-hydroxy-undecanoyl-ACP → 10-methyl-trans-undec-2-enoyl-ACP + H2O | cytosol | - | g.207085.CDS.2241 | -
beta-ketoacyl-ACP synthase | Acetyl-ACP + H+ + Malonyl-[acyl-carrier protein] → acyl carrier protein + Acetoacetyl-ACP + CO2 | cytosol | 2.3.1.-, 2.3.1.179, 2.3.1.180 | g.207085.CDS.2472 and g.207085.CDS.2039 | -
3-oxoacyl-[acyl-carrier-protein] reductase (n-C4:0) | Acetoacetyl-ACP + H+ + NADPH ⇌ (3R)-3-Hydroxyacyl-[acyl-carrier protein] + NADP+ | cytosol | 1.1.1.100 | g.207085.CDS.1819 or g.207085.CDS.1846 or g.207085.CDS.1956 | -
3-hydroxyacyl-[acyl-carrier-protein] dehydratase (n-C4:0) | (3R)-3-Hydroxyacyl-[acyl-carrier protein] → But-2-enoyl-[acyl-carrier protein] + H2O | cytosol | 4.2.1.58 | g.207085.CDS.2241 | -
3-hydroxy-palmetoyl-ACP synthesis | 2 H+ + Malonyl-[acyl-carrier protein] + Myristoyl-ACP (n-C14:0ACP) + NADPH → R-3-hydroxypalmitoyl-[acyl-carrier protein] + acyl carrier protein + CO2 + NADP+ | cytosol | - | - | -

Genes: g.207085.CDS.2241, g.207085.CDS.1956, g.207085.CDS.1819, g.207085.CDS.1846, g.207085.CDS.2472, g.207085.CDS.2039